One subsystem of Lactobacillus plantarum strain CLP0611 (Tjmoutinho/Lactobacillus), a genome-scale metabolic model of Lactiplantibacillus plantarum: 9 reactions and 12 genes.
The model file names no subsystems; reactions are grouped by the subsystem or pathway that their identifiers have in BiGG, VMH, KEGG or MetaCyc, so a group may be only a fragment of its pathway.

1. ATP:(R)-mevalonate 5-phosphotransferase, EC 2.7.1.36
   ATP + Mevalonic acid <=> ADP + H+ + 5-phosphomevalonate  (cytosol)
   Genes: 1590_._386_._peg_._1411 or (1590_._386_._peg_._164 or 1590_._386_._peg_._2836)

2. ATP:(R)-5-phosphomevalonate phosphotransferase, EC 2.7.4.2
   ATP + H+ + 5-phosphomevalonate <=> ADP + 5-diphosphomevalonate  (cytosol)
   Genes: 1590_._386_._peg_._1409

3. ATP:(R)-5-diphosphomevalonate carboxy-lyase (adding ATP; isopentenyl-diphosphate-forming), EC 4.1.1.33
   ATP + 5-diphosphomevalonate => ADP + Phosphate + CO2 + Isopentenyldiphosphate  (cytosol)
   Genes: 1590_._386_._peg_._1410

4. trans,trans-Farnesyl-diphosphate:isopentenyl-diphosphate farnesyltranstransferase, EC 2.5.1.29
   Isopentenyldiphosphate + Farnesyldiphosphate => PPi + H+ + Geranylgeranyl diphosphate  (cytosol)
   Genes: (1590_._386_._peg_._867 or 1590_._386_._peg_._923) or 1590_._386_._peg_._868

5. Isopentenyl-diphosphate delta3-delta2-isomerase, EC 5.3.3.2
   Isopentenyldiphosphate <=> DMAPP  (cytosol)
   Genes: 1590_._386_._peg_._1408

6. Dimethylallyl-diphosphate:isopentenyl-diphosphate, EC 2.5.1.1
   Isopentenyldiphosphate + DMAPP => PPi + H+ + Geranyldiphosphate  (cytosol)
   Genes: 1590_._386_._peg_._1290

7. Geranyl-diphosphate:isopentenyl-diphosphate geranyltrans-transferase, EC 2.5.1.10
   Isopentenyldiphosphate + Geranyldiphosphate => PPi + H+ + Farnesyldiphosphate  (cytosol)
   Genes: 1590_._386_._peg_._1290 or 1590_._386_._peg_._1290

8. Undecaprenyl diphosphate synthase, EC 2.5.1.31
   8 Isopentenyldiphosphate + Farnesyldiphosphate <=> 8 PPi + 8 H+ + Bactoprenyl diphosphate  (cytosol)
   Genes: 1590_._386_._peg_._1687

9. (R)-Mevalonate:NAD+ oxidoreductase (CoA-acetylating), EC 1.1.1.88
   2 NAD + CoA + Mevalonic acid <=> 2 NADH + 2 H+ + HMG-CoA  (cytosol)
   Genes: 1590_._386_._peg_._389

Subsystem: Terpenoid backbone biosynthesis